A KEGG organism pathway
Organism: Shewanella loihica (Prokaryotes > Bacteria > other Gammaproteobacteria > Shewanella) (part 5 of 8)
The steps and any description are KEGG's general ones. This genome's genes are matched to them by orthology.

[Reaction sequence 67]
10. From the product of step 7: Glycine <=> Ammonia. Reaction R01221 (Shew_3062, Shew_3429, Shew_3064, Shew_3063), as in step 4 of reaction sequence 45.

[Reaction sequence 68 (genes listed for only part of it)]
1. L-Glutamyl-tRNA(Glu) <=> (S)-4-Amino-5-oxopentanoate. Reaction R04109 (Shew_2913), as in step 2 of reaction sequence 8.
2. (S)-4-Amino-5-oxopentanoate <=> 5-Aminolevulinate. Reaction R02272 (Shew_1012), as in step 3 of reaction sequence 8.
3. 5-Aminolevulinate <=> Porphobilinogen. Reaction R00036 (Shew_3382), as in step 4 of reaction sequence 8.
4. Porphobilinogen <=> Hydroxymethylbilane. Reaction R00084 (Shew_0318), as in step 5 of reaction sequence 8.
5. Hydroxymethylbilane <=> Uroporphyrinogen III. Reaction R03165 (Shew_0317), as in step 6 of reaction sequence 8.
6. Uroporphyrinogen III <=> Precorrin 2. 2 S-Adenosyl-L-methionine + Uroporphyrinogen III <=> 2 S-Adenosyl-L-homocysteine + Precorrin 2 (R03194, EC 2.1.1.107). Catalysed by uroporphyrin-III C-methyltransferase: Shew_0672; uroporphyrin-III C-methyltransferase: Shew_0316.
7. Precorrin 2 <=> Sirohydrochlorin. Precorrin 2 + NAD+ <=> Sirohydrochlorin + NADH + H+ (R03947, EC 1.3.1.76). Catalysed by precorrin-2 dehydrogenase: Shew_2332.
8. Sirohydrochlorin <=> Siroheme. Reaction R02864. No gene is listed for this step.

[Reaction sequence 69 (genes listed for only part of it)]
1. GTP <=> Formamidopyrimidine nucleoside triphosphate. Reaction R00428 (Shew_3486), as in step 1 of reaction sequence 4.
2. Formamidopyrimidine nucleoside triphosphate <=> 2,5-Diaminopyrimidine nucleoside triphosphate. Reaction R05046 (Shew_3486), as in step 2 of reaction sequence 4.
3. 2,5-Diaminopyrimidine nucleoside triphosphate <=> 2,5-Diamino-6-(5'-triphosphoryl-3',4'-trihydroxy-2'-oxopentyl)-amino-4-oxopyrimidine. Reaction R05048 (Shew_3486), as in step 3 of reaction sequence 4.
4. 2,5-Diamino-6-(5'-triphosphoryl-3',4'-trihydroxy-2'-oxopentyl)-amino-4-oxopyrimidine <=> 7,8-Dihydroneopterin 3'-triphosphate. Reaction R04639 (Shew_3486), as in step 4 of reaction sequence 4.
5. 7,8-Dihydroneopterin 3'-triphosphate <=> 6-Carboxy-5,6,7,8-tetrahydropterin. Reaction R09959. No gene is listed for this step.
6. 6-Carboxy-5,6,7,8-tetrahydropterin <=> 7-Carboxy-7-carbaguanine. 6-Carboxy-5,6,7,8-tetrahydropterin <=> 7-Carboxy-7-carbaguanine + Ammonia (R10002, EC 4.3.99.3). Catalysed by 7-carboxy-7-deazaguanine synthase: Shew_2061.
7. 7-Carboxy-7-carbaguanine <=> 7-Cyano-7-carbaguanine. 2 ATP + Ammonia + 7-Carboxy-7-carbaguanine <=> 2 AMP + 2 Diphosphate + 7-Cyano-7-carbaguanine (R09978, EC 6.3.4.20). Catalysed by 7-cyano-7-deazaguanine synthase: Shew_2062.
8. 7-Cyano-7-carbaguanine <=> 7-Aminomethyl-7-carbaguanine. 7-Aminomethyl-7-carbaguanine + 2 NADP+ <=> 7-Cyano-7-carbaguanine + 2 NADPH + 2 H+ (R07605, EC 1.7.1.13). Catalysed by 7-cyano-7-deazaguanine reductase: Shew_2654.

[Reaction sequence 70]
1. L-Glutamine <=> Carbamoyl phosphate. 2 ATP + L-Glutamine + HCO3- + H2O <=> 2 ADP + Orthophosphate + L-Glutamate + Carbamoyl phosphate (R00575, EC 6.3.5.5). Catalysed by carbamoyl-phosphate synthase large subunit: Shew_2838; carbamoyl-phosphate synthase small subunit: Shew_2839.
2. Carbamoyl phosphate <=> N-Carbamoyl-L-aspartate. Carbamoyl phosphate + L-Aspartate <=> Orthophosphate + N-Carbamoyl-L-aspartate (R01397, EC 2.1.3.2). Catalysed by aspartate carbamoyltransferase catalytic subunit: Shew_1013.
3. N-Carbamoyl-L-aspartate <=> (S)-Dihydroorotate. (S)-Dihydroorotate + H2O <=> N-Carbamoyl-L-aspartate (R01993, EC 3.5.2.3). Catalysed by dihydroorotase: Shew_0728.
4. (S)-Dihydroorotate <=> Orotate. (S)-Dihydroorotate + Quinone <=> Orotate + Hydroquinone (R01868, EC 1.3.5.2). Catalysed by dihydroorotate dehydrogenase: Shew_1810.
5. Orotate + 5-Phospho-alpha-D-ribose 1-diphosphate <=> Orotidine 5'-phosphate. Orotidine 5'-phosphate + Diphosphate <=> Orotate + 5-Phospho-alpha-D-ribose 1-diphosphate (R01870, EC 2.4.2.10). Catalysed by orotate phosphoribosyltransferase: Shew_3487.
6. Orotidine 5'-phosphate <=> UMP. Orotidine 5'-phosphate <=> UMP + CO2 (R00965, EC 4.1.1.23). Catalysed by orotidine-5'-phosphate decarboxylase: Shew_1958.

[Reaction sequence 71]
1. Nitrate <=> Nitrite. Nitrite + Acceptor + H2O <=> Nitrate + Reduced acceptor (R00798, EC 1.7.99.-). Catalysed by nitrate reductase (cytochrome): Shew_1770, Shew_3206; nitrate reductase (cytochrome), electron transfer subunit: Shew_1771, Shew_3209.
  Alternative to step 1: Nitrate <=> Nitrite. 2 Ferrocytochrome + Nitrate <=> 2 Ferricytochrome + Nitrite + H2O (R03071, EC 1.9.6.1). Catalysed by nitrate reductase (cytochrome): Shew_1770, Shew_3206.
2. Nitrite <=> Nitric oxide. Nitric oxide + H2O + Ferricytochrome c <=> Nitrite + Ferrocytochrome c + H+ (R00783, EC 1.7.2.1). Catalysed by nitrite reductase (NO-forming): Shew_3335. Alternatively: Nitric oxide + H2O + Oxidized azurin <=> Nitrite + Reduced azurin + H+ (R00785, EC 1.7.2.1). Catalysed by nitrite reductase (NO-forming): Shew_3335.
3. Nitric oxide <=> Nitrous oxide. 2 Nitric oxide + 2 Ferrocytochrome c + 2 H+ <=> Nitrous oxide + 2 Ferricytochrome c + H2O (R00294, EC 1.7.2.5). Catalysed by nitric oxide reductase subunit B: Shew_0657.
4. Nitrous oxide <=> Nitrogen. Nitrogen + 2 Ferricytochrome c + H2O <=> Nitrous oxide + 2 Ferrocytochrome c + 2 H+ (R02804, EC 1.7.2.4). Catalysed by nitrous-oxide reductase: Shew_3400.

[Reaction sequence 72]
1. L-Valine <=> 3-Methyl-2-oxobutanoic acid. Reaction R01214 (Shew_0278, Shew_0291), as in step 5 of reaction sequence 6.
2. 3-Methyl-2-oxobutanoic acid <=> 2-Dehydropantoate. 5,10-Methylenetetrahydrofolate + 3-Methyl-2-oxobutanoic acid + H2O <=> Tetrahydrofolate + 2-Dehydropantoate (R01226, EC 2.1.2.11). Catalysed by 3-methyl-2-oxobutanoate hydroxymethyltransferase: Shew_3133.
3. 2-Dehydropantoate <=> (R)-Pantoate. (R)-Pantoate + NADP+ <=> 2-Dehydropantoate + NADPH + H+ (R02472, EC 1.1.1.169). Catalysed by 2-dehydropantoate 2-reductase: Shew_2895.
4. New starting compound: L-Aspartate <=> beta-Alanine. L-Aspartate <=> beta-Alanine + CO2 (R00489, EC 4.1.1.11). Catalysed by aspartate 1-decarboxylase: Shew_2535.
5. (R)-Pantoate + beta-Alanine <=> Pantothenate. ATP + (R)-Pantoate + beta-Alanine <=> AMP + Diphosphate + Pantothenate (R02473, EC 6.3.2.1). Catalysed by pantoate--beta-alanine ligase: Shew_3134.

[Reaction sequence 73 (genes listed for only part of it)]
1. Acetyl-CoA <=> Malonyl-CoA. ATP + Acetyl-CoA + HCO3- <=> ADP + Orthophosphate + Malonyl-CoA (R00742, EC 6.4.1.2). Catalysed by acetyl-CoA carboxylase, biotin carboxylase subunit: Shew_3365; acetyl-CoA carboxylase biotin carboxyl carrier protein: Shew_3364.
2. Malonyl-CoA <=> Malonyl-[acyl-carrier protein]. Malonyl-CoA + Acyl-carrier protein <=> CoA + Malonyl-[acyl-carrier protein] (R01626, EC 2.3.1.39). Catalysed by [acyl-carrier-protein] S-malonyltransferase: Shew_1602.
3. From the substrate of step 1: Acetyl-CoA <=> Acetyl-[acyl-carrier protein]. Reaction R01624. No gene is listed for this step.
4. Acetyl-[acyl-carrier protein] + Malonyl-[acyl-carrier protein] <=> Acetoacetyl-[acp]. Reaction R04355 (Shew_2410, Shew_3523, Shew_1605, Shew_3526), as in step 1 of reaction sequence 1.
  Alternative to steps 3-4: Acetyl-CoA + Malonyl-[acyl-carrier protein] <=> Acetoacetyl-[acp]. Acetyl-CoA + Malonyl-[acyl-carrier protein] <=> Acetoacetyl-[acp] + CoA + CO2 (R10707, EC 2.3.1.180). Catalysed by 3-oxoacyl-[acyl-carrier-protein] synthase III: Shew_1333, Shew_1334, Shew_1601, Shew_2366.

[Reaction sequence 74 (genes listed for only part of it)]
1. L-Arginine <=> N2-Succinyl-L-arginine. Succinyl-CoA + L-Arginine <=> CoA + N2-Succinyl-L-arginine (R00832, EC 2.3.1.109). Catalysed by arginine N-succinyltransferase: Shew_0579.
2. N2-Succinyl-L-arginine <=> N2-Succinyl-L-ornithine. N2-Succinyl-L-arginine + 2 H2O <=> N2-Succinyl-L-ornithine + CO2 + 2 Ammonia (R04189, EC 3.5.3.23). Catalysed by succinylarginine dihydrolase: Shew_2225.
3. N2-Succinyl-L-ornithine <=> N-Succinyl-L-glutamate 5-semialdehyde. Reaction R04217. No gene is listed for this step.
4. N-Succinyl-L-glutamate 5-semialdehyde <=> N-Succinyl-L-glutamate. N-Succinyl-L-glutamate 5-semialdehyde + NAD+ + H2O <=> N-Succinyl-L-glutamate + NADH + H+ (R05049, EC 1.2.1.71). Catalysed by succinylglutamic semialdehyde dehydrogenase: Shew_0580.
5. N-Succinyl-L-glutamate <=> L-Glutamate. N-Succinyl-L-glutamate + H2O <=> L-Glutamate + Succinate (R00411, EC 3.5.1.96). Catalysed by succinylglutamate desuccinylase: Shew_1924.

[Reaction sequence 75 (genes listed for only part of it)]
1. AMP <=> IMP. Reaction R00181. No gene is listed for this step.
2. IMP <=> Inosine. IMP + H2O <=> Inosine + Orthophosphate (R01126, EC 3.1.3.5, 3.1.3.-). Catalysed by 5'-nucleotidase: Shew_1285; 5'-nucleotidase: Shew_1511; 5'/3'-nucleotidase: Shew_1210; 5'-nucleotidase / UDP-sugar diphosphatase: Shew_2135; GMP/IMP 5'-nucleotidase: Shew_0128.
3. From the substrate of step 1: AMP <=> Adenosine. AMP + H2O <=> Adenosine + Orthophosphate (R00183, EC 3.1.3.5). Catalysed by 5'-nucleotidase: Shew_1285; 5'-nucleotidase: Shew_1511; 5'/3'-nucleotidase: Shew_1210; 5'-nucleotidase / UDP-sugar diphosphatase: Shew_2135.
4. Adenosine <=> Inosine. Adenosine + H2O <=> Inosine + Ammonia (R01560, EC 3.5.4.4). Catalysed by adenosine deaminase: Shew_3721; purine-nucleoside/S-methyl-5'-thioadenosine phosphorylase / adenosine deaminase: Shew_2949.
5. Inosine <=> Hypoxanthine. Inosine + Orthophosphate <=> Hypoxanthine + alpha-D-Ribose 1-phosphate (R01863, EC 2.4.2.1). Catalysed by purine-nucleoside phosphorylase: Shew_2812; purine-nucleoside/S-methyl-5'-thioadenosine phosphorylase / adenosine deaminase: Shew_2949.
6. Hypoxanthine <=> Xanthine. Reaction R01768 or R01769. No gene is listed for this step.
7. Xanthine <=> Urate. Reaction R02103 or R02107. No gene is listed for this step.

[Reaction sequence 76 (genes listed for only part of it)]
1. L-Glutamate <=> 4-Aminobutanoate. Reaction R00261. No gene is listed for this step.
2. 4-Aminobutanoate <=> Succinate semialdehyde. 4-Aminobutanoate + 2-Oxoglutarate <=> Succinate semialdehyde + L-Glutamate (R01648, EC 2.6.1.19). Catalysed by 4-aminobutyrate aminotransferase / (S)-3-amino-2-methylpropionate transaminase / 5-aminovalerate transaminase: Shew_3172.
3. Succinate semialdehyde <=> Succinate. Succinate semialdehyde + NAD+ + H2O <=> Succinate + NADH + H+ (R00713, EC 1.2.1.16). Catalysed by succinate-semialdehyde dehydrogenase / glutarate-semialdehyde dehydrogenase: Shew_3173. Alternatively: Succinate semialdehyde + NADP+ + H2O <=> Succinate + NADPH + H+ (R00714, EC 1.2.1.16, 1.2.1.79). Catalysed by succinate-semialdehyde dehydrogenase / glutarate-semialdehyde dehydrogenase: Shew_3173.

[Reaction sequence 77 (genes listed for only part of it)]
1. Putrescine <=> gamma-L-Glutamylputrescine. Reaction R07414. No gene is listed for this step.
2. gamma-L-Glutamylputrescine <=> gamma-Glutamyl-gamma-aminobutyraldehyde. gamma-L-Glutamylputrescine + H2O + Oxygen <=> gamma-Glutamyl-gamma-aminobutyraldehyde + Ammonia + Hydrogen peroxide (R07415, EC 1.4.3.-). Catalysed by gamma-glutamylputrescine oxidase: Shew_0969, Shew_0977, Shew_1537.
3. gamma-Glutamyl-gamma-aminobutyraldehyde <=> 4-(L-gamma-Glutamylamino)butanoate. gamma-Glutamyl-gamma-aminobutyraldehyde + NAD+ + H2O <=> 4-(L-gamma-Glutamylamino)butanoate + NADH + H+ (R07417, EC 1.2.1.99). Catalysed by 4-(gamma-glutamylamino)butanal dehydrogenase: Shew_0967. Alternatively: gamma-Glutamyl-gamma-aminobutyraldehyde + NADP+ + H2O <=> 4-(L-gamma-Glutamylamino)butanoate + NADPH + H+ (R07418, EC 1.2.1.99). Catalysed by 4-(gamma-glutamylamino)butanal dehydrogenase: Shew_0967.
4. 4-(L-gamma-Glutamylamino)butanoate <=> 4-Aminobutanoate. Reaction R07419. No gene is listed for this step.

[Reaction sequence 78 (genes listed for only part of it)]
1. Pyruvate <=> (R)-2-Methylmalate. Reaction R07399. No gene is listed for this step.
2. (R)-2-Methylmalate <=> 2-Methylmaleate. (R)-2-Methylmalate <=> 2-Methylmaleate + H2O (R03896, EC 4.2.1.35). Catalysed by 3-isopropylmalate/(R)-2-methylmalate dehydratase large subunit: Shew_3470; 3-isopropylmalate/(R)-2-methylmalate dehydratase small subunit: Shew_3469.
3. 2-Methylmaleate <=> D-erythro-3-Methylmalate. 2-Methylmaleate + H2O <=> D-erythro-3-Methylmalate (R03898, EC 4.2.1.35). Catalysed by 3-isopropylmalate/(R)-2-methylmalate dehydratase large subunit: Shew_3470; 3-isopropylmalate/(R)-2-methylmalate dehydratase small subunit: Shew_3469.
4. D-erythro-3-Methylmalate <=> 2-Oxobutanoate. 2-Oxobutanoate + CO2 + NADH + H+ <=> D-erythro-3-Methylmalate + NAD+ (R00994, EC 1.1.1.85). Catalysed by 3-isopropylmalate dehydrogenase: Shew_3471.

[Reaction sequence 79 (genes listed for only part of it)]
1. L-Methionine <=> S-Adenosyl-L-methionine. Reaction R00177 (Shew_0751, Shew_3344), as in step 1 of reaction sequence 66.
2. S-Adenosyl-L-methionine <=> S-Adenosyl-L-homocysteine. Reaction R10404. No gene is listed for this step.
3. S-Adenosyl-L-homocysteine <=> S-Ribosyl-L-homocysteine. S-Adenosyl-L-homocysteine + H2O <=> S-Ribosyl-L-homocysteine + Adenine (R00194, EC 3.2.2.9). Catalysed by adenosylhomocysteine nucleosidase: Shew_1027.
4. S-Ribosyl-L-homocysteine <=> L-Homocysteine. S-Ribosyl-L-homocysteine <=> (S)-4,5-Dihydroxypentane-2,3-dione + L-Homocysteine (R01291, EC 4.4.1.21). Catalysed by S-ribosylhomocysteine lyase: Shew_2882.
5. L-Homocysteine <=> L-Cystathionine. Reaction R10305. No gene is listed for this step.
6. L-Cystathionine <=> L-Cysteine. Reaction R01001. No gene is listed for this step.

[Reaction sequence 80 (genes listed for only part of it)]
1. 5-(2-Hydroxyethyl)-4-methylthiazole <=> 4-Methyl-5-(2-phosphooxyethyl)thiazole. Reaction R04448. No gene is listed for this step.
2. New starting compound: 4-Amino-5-hydroxymethyl-2-methylpyrimidine <=> 4-Amino-2-methyl-5-(phosphooxymethyl)pyrimidine. ATP + 4-Amino-5-hydroxymethyl-2-methylpyrimidine <=> ADP + 4-Amino-2-methyl-5-(phosphooxymethyl)pyrimidine (R03471, EC 2.7.1.49). Catalysed by hydroxymethylpyrimidine kinase / phosphomethylpyrimidine kinase / thiamine-phosphate diphosphorylase: Shew_2095.
3. 4-Amino-2-methyl-5-(phosphooxymethyl)pyrimidine <=> 4-Amino-5-hydroxymethyl-2-methylpyrimidine diphosphate. Reaction R04509 (Shew_2095), as in step 7 of reaction sequence 18.
4. 4-Amino-5-hydroxymethyl-2-methylpyrimidine diphosphate + 4-Methyl-5-(2-phosphooxyethyl)thiazole <=> Thiamin monophosphate. 4-Amino-5-hydroxymethyl-2-methylpyrimidine diphosphate + 4-Methyl-5-(2-phosphooxyethyl)thiazole <=> Diphosphate + Thiamin monophosphate (R03223, EC 2.5.1.3). Catalysed by hydroxymethylpyrimidine kinase / phosphomethylpyrimidine kinase / thiamine-phosphate diphosphorylase: Shew_2095.

[Reaction sequence 81 (genes listed for only part of it)]
1. Dimethylallyl diphosphate + Isopentenyl diphosphate <=> Geranyl diphosphate. Dimethylallyl diphosphate + Isopentenyl diphosphate <=> Diphosphate + Geranyl diphosphate (R01658, EC 2.5.1.1). Catalysed by farnesyl diphosphate synthase: Shew_2770.
2. Geranyl diphosphate + Isopentenyl diphosphate <=> trans,trans-Farnesyl diphosphate. Geranyl diphosphate + Isopentenyl diphosphate <=> Diphosphate + trans,trans-Farnesyl diphosphate (R02003, EC 2.5.1.10). Catalysed by farnesyl diphosphate synthase: Shew_2770.
3. trans,trans-Farnesyl diphosphate + Isopentenyl diphosphate <=> Geranylgeranyl diphosphate. Reaction R02061. No gene is listed for this step.

[Reaction sequence 82 (genes listed for only part of it)]
1. Triacylglycerol <=> 1,2-Diacyl-sn-glycerol. Triacylglycerol + H2O <=> 1,2-Diacyl-sn-glycerol + Fatty acid (R02250, EC 3.1.1.3). Catalysed by triacylglycerol lipase: Shew_3323.
2. 1,2-Diacyl-sn-glycerol <=> 1-Acylglycerol. 1,2-Diacyl-sn-glycerol + H2O <=> 1-Acylglycerol + Fatty acid (R02687, EC 3.1.1.3). Catalysed by triacylglycerol lipase: Shew_3323.
3. 1-Acylglycerol <=> Glycerol. Reaction R01351. No gene is listed for this step.

[Reaction sequence 83]
1. Starch <=> D-Glucose 1-phosphate. Starch + Orthophosphate <=> Amylose + D-Glucose 1-phosphate (R02111, EC 2.4.1.1). Catalysed by glycogen phosphorylase: Shew_1170; 4-alpha-glucanotransferase: Shew_1167.
2. D-Glucose 1-phosphate <=> D-Glucose 6-phosphate (R08639, EC 5.4.2.2). Catalysed by phosphoglucomutase: Shew_1922.

[Reaction sequence 84 (genes listed for only part of it)]
1. GMP <=> Guanosine. GMP + H2O <=> Guanosine + Orthophosphate (R01227, EC 3.1.3.5, 3.1.3.-). Catalysed by 5'-nucleotidase: Shew_1285; 5'-nucleotidase: Shew_1511; 5'/3'-nucleotidase: Shew_1210; 5'-nucleotidase / UDP-sugar diphosphatase: Shew_2135; GMP/IMP 5'-nucleotidase: Shew_0128.
2. Guanosine <=> Guanine. Guanosine + Orthophosphate <=> Guanine + alpha-D-Ribose 1-phosphate (R02147, EC 2.4.2.1). Catalysed by purine-nucleoside phosphorylase: Shew_2812; purine-nucleoside/S-methyl-5'-thioadenosine phosphorylase / adenosine deaminase: Shew_2949.
3. Guanine <=> Xanthine. Reaction R01676. No gene is listed for this step.
4. Xanthine <=> Urate. Reaction R02103 or R02107. No gene is listed for this step.

[Reaction sequence 85 (genes listed for only part of it)]
1. Sedoheptulose 7-phosphate <=> D-glycero-alpha-D-manno-Heptose 7-phosphate (R09769, EC 5.3.1.28). Catalysed by D-sedoheptulose 7-phosphate isomerase: Shew_0225.
2. D-glycero-alpha-D-manno-Heptose 7-phosphate <=> D-glycero-alpha-D-manno-Heptose 1,7-bisphosphate. Reaction R09770. No gene is listed for this step.
3. D-glycero-alpha-D-manno-Heptose 1,7-bisphosphate <=> D-glycero-alpha-D-manno-Heptose 1-phosphate. D-glycero-alpha-D-manno-Heptose 1,7-bisphosphate + H2O <=> D-glycero-alpha-D-manno-Heptose 1-phosphate + Orthophosphate (R09771, EC 3.1.3.83). Catalysed by D-glycero-D-manno-heptose 1,7-bisphosphate phosphatase: Shew_2357.
4. D-glycero-alpha-D-manno-Heptose 1-phosphate <=> GDP-D-glycero-alpha-D-manno-heptose. Reaction R09772. No gene is listed for this step.

[Further reactions]
  3-Hydroxypropionyl-CoA <=> Propenoyl-CoA. 3-Hydroxypropionyl-CoA <=> Propenoyl-CoA + H2O (R03045, EC 4.2.1.17). Catalysed by 3-hydroxyacyl-CoA dehydrogenase / enoyl-CoA hydratase / 3-hydroxybutyryl-CoA epimerase: Shew_2425; 3-hydroxyacyl-CoA dehydrogenase / enoyl-CoA hydratase / 3-hydroxybutyryl-CoA epimerase / enoyl-CoA isomerase: Shew_0019.
  Propenoyl-CoA <=> Propanoyl-CoA. Propanoyl-CoA + NADP+ <=> Propenoyl-CoA + NADPH + H+ (R00919, EC 1.3.1.-). Catalysed by acrylyl-CoA reductase (NADPH): Shew_3572.
  7,9,12-Octaketide intermediate 3 <=> Octaketide bicyclic intermediate. 7,9,12-Octaketide intermediate 3 <=> Octaketide bicyclic intermediate + H2O (R09305, EC 4.-.-.-). Catalysed by cyclase: Shew_1646.
  Acetaldehyde <=> Acetyl-CoA. Acetaldehyde + CoA + NAD+ <=> Acetyl-CoA + NADH + H+ (R00228, EC 1.2.1.10). Catalysed by acetaldehyde dehydrogenase / alcohol dehydrogenase: Shew_1910.
  3-Oxo-OPC8-CoA <=> OPC6-CoA. OPC6-CoA + Acetyl-CoA <=> CoA + 3-Oxo-OPC8-CoA (R07891, EC 2.3.1.16). Catalysed by acetyl-CoA acyltransferase: Shew_0018, Shew_2426.
  3-Oxo-OPC6-CoA <=> OPC4-CoA. OPC4-CoA + Acetyl-CoA <=> CoA + 3-Oxo-OPC6-CoA (R07895, EC 2.3.1.16). Catalysed by acetyl-CoA acyltransferase: Shew_0018, Shew_2426.
  3-Oxo-OPC4-CoA <=> (+)-7-Isojasmonic acid CoA. (+)-7-Isojasmonic acid CoA + Acetyl-CoA <=> CoA + 3-Oxo-OPC4-CoA (R07899, EC 2.3.1.16). Catalysed by acetyl-CoA acyltransferase: Shew_0018, Shew_2426.
  2-Oxoglutarate <=> L-Glutamate. L-Glutamate + NADP+ + H2O <=> 2-Oxoglutarate + Ammonia + NADPH + H+ (R00248, EC 1.4.1.13). Catalysed by glutamate synthase (NADPH) large chain: Shew_1032; glutamate synthase (NADPH) small chain: Shew_1031.
  D-Erythrose 4-phosphate + Glycerone phosphate <=> Sedoheptulose 1,7-bisphosphate. Sedoheptulose 1,7-bisphosphate <=> Glycerone phosphate + D-Erythrose 4-phosphate (R01829, EC 4.1.2.13). Catalysed by fructose-bisphosphate aldolase, class II: Shew_0755.
  trans-Anhydromevalonate 5-phosphate <=> Isopentenyl phosphate. trans-Anhydromevalonate 5-phosphate <=> Isopentenyl phosphate + CO2 (R12895, EC 4.1.1.126). Catalysed by flavin prenyltransferase: Shew_3143.
  Phosphoenolpyruvate <=> Pyruvate. ATP + Pyruvate <=> ADP + Phosphoenolpyruvate (R00200, EC 2.7.1.40). Catalysed by pyruvate kinase: Shew_2050.
  5-Aminopentanoate <=> 5-Oxopentanoate. 5-Aminopentanoate + 2-Oxoglutarate <=> 5-Oxopentanoate + L-Glutamate (R02274, EC 2.6.1.48). Catalysed by 4-aminobutyrate aminotransferase / (S)-3-amino-2-methylpropionate transaminase / 5-aminovalerate transaminase: Shew_3172.
  5-Oxopentanoate <=> Glutarate. 5-Oxopentanoate + NAD+ + H2O <=> Glutarate + NADH + H+ (R02401, EC 1.2.1.20). Catalysed by succinate-semialdehyde dehydrogenase / glutarate-semialdehyde dehydrogenase: Shew_3173.
  Glutaryl-CoA <=> Crotonoyl-CoA. Glutaryl-CoA + Electron-transferring flavoprotein <=> Crotonoyl-CoA + Reduced electron-transferring flavoprotein + CO2 (R02488, EC 1.3.8.6). Catalysed by glutaryl-CoA dehydrogenase: Shew_0900.
  Uridine <=> alpha-D-Ribose 1-phosphate. Uridine + Orthophosphate <=> Uracil + alpha-D-Ribose 1-phosphate (R01876, EC 2.4.2.3). Catalysed by uridine phosphorylase: Shew_3390.
  5-Carboxy-2-pentenoyl-CoA <=> (3S)-3-Hydroxyadipyl-CoA. 5-Carboxy-2-pentenoyl-CoA + H2O <=> (3S)-3-Hydroxyadipyl-CoA (R06942, EC 4.2.1.17). Catalysed by 3-hydroxyacyl-CoA dehydrogenase / enoyl-CoA hydratase / 3-hydroxybutyryl-CoA epimerase: Shew_2425; 3-hydroxyacyl-CoA dehydrogenase / enoyl-CoA hydratase / 3-hydroxybutyryl-CoA epimerase / enoyl-CoA isomerase: Shew_0019.
  (3S)-3-Hydroxyadipyl-CoA <=> 3-Oxoadipyl-CoA. (3S)-3-Hydroxyadipyl-CoA + NAD+ <=> 3-Oxoadipyl-CoA + NADH + H+ (R06941, EC 1.1.1.35). Catalysed by 3-hydroxyacyl-CoA dehydrogenase / enoyl-CoA hydratase / 3-hydroxybutyryl-CoA epimerase: Shew_2425; 3-hydroxyacyl-CoA dehydrogenase / enoyl-CoA hydratase / 3-hydroxybutyryl-CoA epimerase / enoyl-CoA isomerase: Shew_0019.
  3-Oxoadipyl-CoA <=> Succinyl-CoA. Succinyl-CoA + Acetyl-CoA <=> CoA + 3-Oxoadipyl-CoA (R00829, EC 2.3.1.16). Catalysed by acetyl-CoA acyltransferase: Shew_0018, Shew_2426.
  3,4-Dihydroxy-L-phenylalanine <=> 4,5-seco-Dopa. 3,4-Dihydroxy-L-phenylalanine + Oxygen <=> 4,5-seco-Dopa (R08836, EC 1.13.11.-). Catalysed by 4,5-DOPA dioxygenase extradiol: Shew_2275.
  Coproporphyrin III <=> Fe-coproporphyrin III. Fe-coproporphyrin III + 2 H+ <=> Coproporphyrin III + Fe2+ (R11329, EC 4.99.1.9). Catalysed by protoporphyrin/coproporphyrin ferrochelatase: Shew_1140, Shew_2229.
  3-Hydroxy-L-kynurenine <=> 3-Hydroxyanthranilate. 3-Hydroxy-L-kynurenine + H2O <=> 3-Hydroxyanthranilate + L-Alanine (R02668, EC 3.7.1.3). Catalysed by kynureninase: Shew_3556.
  D-Mannose 6-phosphate <=> D-Mannose 1-phosphate (R01818, EC 5.4.2.8). Catalysed by phosphomannomutase: Shew_2544.
  Oxaloacetate <=> L-Aspartate. L-Aspartate + 2-Oxoglutarate <=> Oxaloacetate + L-Glutamate (R00355, EC 2.6.1.1). Catalysed by aspartate aminotransferase: Shew_1951.
  Pyruvate <=> L-Alanine. L-Alanine + 2-Oxoglutarate <=> Pyruvate + L-Glutamate (R00258, EC 2.6.1.2). Catalysed by alanine-synthesizing transaminase: Shew_1914.
  N-Acetyl-L-citrulline <=> L-Citrulline. N-Acetyl-L-citrulline + H2O <=> Acetate + L-Citrulline (R09107, EC 3.5.1.16). Catalysed by acetylornithine deacetylase: Shew_0201.
  Anthraniloyl-CoA <=> 2-Methylquinolin-4-ol. Anthraniloyl-CoA + 2 Malonyl-CoA <=> 2-Methylquinolin-4-ol + 3 CO2 + 3 CoA (R12049, EC 2.3.1.-). Catalysed by acyl carrier protein: Shew_1327, Shew_1604, Shew_3511, Shew_3512.
  Indoleglycerol phosphate <=> Indole. Indoleglycerol phosphate <=> Indole + D-Glyceraldehyde 3-phosphate (R02340, EC 4.2.1.20). Catalysed by tryptophan synthase alpha chain: Shew_2256; tryptophan synthase beta chain: Shew_2255.
  Acetate <=> Acetyl-CoA. ATP + Acetate + CoA <=> AMP + Diphosphate + Acetyl-CoA (R00235, EC 6.2.1.1). Catalysed by acetyl-CoA synthetase: Shew_1533.
  5,10-Methylenetetrahydrofolate <=> 5-Methyltetrahydrofolate. 5-Methyltetrahydrofolate + NAD+ <=> 5,10-Methylenetetrahydrofolate + NADH + H+ (R07168, EC 1.5.1.54). Catalysed by methylenetetrahydrofolate reductase (NADH): Shew_0522.
  Thiamin monophosphate <=> Thiamine. Thiamin monophosphate + H2O <=> Thiamine + Orthophosphate (R02135, EC 3.1.3.1, 3.1.3.100). Catalysed by alkaline phosphatase: Shew_1157, Shew_1158, Shew_3226; ribosome biogenesis GTPase / thiamine phosphate phosphatase: Shew_0558.
  UDP-N-acetyl-alpha-D-glucosamine <=> UDP-2-acetamido-2,6-dideoxy-beta-L-arabino-hexos-4-ulose. UDP-N-acetyl-alpha-D-glucosamine <=> UDP-2-acetamido-2,6-dideoxy-beta-L-arabino-hexos-4-ulose + H2O (R09697, EC 4.2.1.115). Catalysed by UDP-N-acetylglucosamine 4,6-dehydratase: Shew_1318.
  Starch <=> Maltodextrin. Starch + n H2O <=> (n+1) Maltodextrin (R11261, EC 3.2.1.68). Catalysed by isoamylase: Shew_1169.
  L-Threonine <=> 2-Oxobutanoate. L-Threonine <=> 2-Oxobutanoate + Ammonia (R00996, EC 4.3.1.19). Catalysed by threonine dehydratase: Shew_0293.
  (Gal)1 (GlcNAc)2 (S)1 <=> (Gal)1 (GlcNAc)1 (S)1. G13074 + H2O <=> G01391 + N-Acetyl-D-glucosamine (R07809, EC 3.2.1.52). Catalysed by hexosaminidase: Shew_1115.
  (Gal)1 (GlcNAc)2 (S)2 <=> (Gal)1 (GlcNAc)1 (S)1. G13073 + H2O <=> G01391 + N-Acetyl-D-glucosamine 6-sulfate (R07810, EC 3.2.1.52). Catalysed by hexosaminidase: Shew_1115.
  L-Tryptophan <=> 7-Chloro-L-tryptophan. L-Tryptophan + FADH2 + Cl- + Oxygen + H+ <=> 7-Chloro-L-tryptophan + FAD + 2 H2O (R09570, EC 1.14.19.9). Catalysed by tryptophan 7-halogenase: Shew_1113, Shew_2293.
  Ammonia <=> L-Glutamine. ATP + L-Glutamate + Ammonia <=> ADP + Orthophosphate + L-Glutamine (R00253, EC 6.3.1.2). Catalysed by glutamine synthetase: Shew_0972, Shew_3554.
  (2R)-3-Sulfolactate <=> 3-Sulfopyruvate. (2R)-3-Sulfolactate + NAD+ <=> 3-Sulfopyruvate + NADH + H+ (R07136, EC 1.1.1.37). Catalysed by malate dehydrogenase: Shew_0867.
  3-Oxopropanoate <=> Acetyl-CoA. 3-Oxopropanoate + CoA + NAD+ <=> Acetyl-CoA + CO2 + NADH + H+ (R00705, EC 1.2.1.18, 1.2.1.27). Catalysed by malonate-semialdehyde dehydrogenase (acetylating) / methylmalonate-semialdehyde dehydrogenase: Shew_0965, Shew_1668.
  3-Oxopropanoate <=> Acetyl-CoA. 3-Oxopropanoate + CoA + NADP+ <=> Acetyl-CoA + CO2 + NADPH + H+ (R00706, EC 1.2.1.18). Catalysed by malonate-semialdehyde dehydrogenase (acetylating) / methylmalonate-semialdehyde dehydrogenase: Shew_0965, Shew_1668.
  O-Phospho-L-homoserine <=> L-Threonine. O-Phospho-L-homoserine + H2O <=> L-Threonine + Orthophosphate (R01466, EC 4.2.3.1). Catalysed by threonine synthase: Shew_1081.
  Reduced FMN <=> FMN. Reduced FMN + NAD+ <=> FMN + NADH + H+ (R05705, EC 1.5.1.41). Catalysed by NAD(P)H-flavin reductase: Shew_0359.
  5-Carboxymethyl-2-hydroxymuconate <=> 5-Carboxy-2-oxohept-3-enedioate (R04379, EC 5.3.3.10). Catalysed by 5-carboxymethyl-2-hydroxymuconate isomerase: Shew_1507.
  1-Dephospho-KDO2-lipid A <=> 1-PEtN-KDO2-lipid A. Phosphatidylethanolamine + 1-Dephospho-KDO2-lipid A <=> Diacylglycerol + 1-PEtN-KDO2-lipid A (R12202, EC 2.7.8.43). Catalysed by lipid A ethanolaminephosphotransferase: Shew_2041.
  L-Serine <=> Pyruvate. L-Serine <=> Pyruvate + Ammonia (R00220, EC 4.3.1.17, 4.3.1.19). Catalysed by L-serine dehydratase: Shew_0740, Shew_1625; threonine dehydratase: Shew_0293.
  8-Amino-7-(carboxyamino)nonanoate <=> Dethiobiotin. 8-Amino-7-(carboxyamino)nonanoate + ATP <=> Dethiobiotin + ADP + Orthophosphate (R12934, EC 6.3.3.3). Catalysed by dethiobiotin synthetase: Shew_1722.
  Decaprenol phosphate + UDP-N-acetyl-D-glucosamine <=> GlcNAc-pyrophosphoryldecaprenol. UDP-N-acetyl-D-glucosamine + Decaprenol phosphate <=> UMP + GlcNAc-pyrophosphoryldecaprenol (R12075, EC 2.7.8.35). Catalysed by UDP-GlcNAc:undecaprenyl-phosphate/decaprenyl-phosphate GlcNAc-1-phosphate transferase: Shew_1416, Shew_1417.
  1D-myo-Inositol 3-phosphate <=> myo-Inositol. 1D-myo-Inositol 3-phosphate + H2O <=> myo-Inositol + Orthophosphate (R01187, EC 3.1.3.25). Catalysed by myo-inositol-1(or 4)-monophosphatase: Shew_2321.
  (S)-Malate <=> Pyruvate + CO2. (S)-Malate + NADP+ <=> Pyruvate + CO2 + NADPH + H+ (R00216, EC 1.1.1.40). Catalysed by malate dehydrogenase (oxaloacetate-decarboxylating)(NADP+): Shew_0383.
  sn-Glycerol 3-phosphate <=> 1-Acyl-sn-glycerol 3-phosphate. sn-Glycerol 3-phosphate + Acyl-CoA <=> 1-Acyl-sn-glycerol 3-phosphate + CoA (R00851, EC 2.3.1.15). Catalysed by glycerol-3-phosphate O-acyltransferase: Shew_3530.
  1-Acyl-sn-glycerol 3-phosphate <=> Phosphatidate. Phosphatidate + CoA <=> 1-Acyl-sn-glycerol 3-phosphate + Acyl-CoA (R02241, EC 2.3.1.51). Catalysed by 1-acyl-sn-glycerol-3-phosphate acyltransferase: Shew_0450.
  (S)-1-Pyrroline-5-carboxylate <=> L-Proline. L-Proline + NAD+ <=> (S)-1-Pyrroline-5-carboxylate + NADH + H+ (R01248, EC 1.5.1.2). Catalysed by pyrroline-5-carboxylate reductase: Shew_1136, Shew_3016.
  3-(Methylthio)propanoyl-CoA <=> 3-(Methylthio)acryloyl-CoA. 3-(Methylthio)propanoyl-CoA + Acceptor <=> 3-(Methylthio)acryloyl-CoA + Reduced acceptor (R11130, EC 1.3.99.41). Catalysed by 3-(methylsulfanyl)propanoyl-CoA dehydrogenase: Shew_1961, Shew_2164.
  Prephenate <=> 3-(4-Hydroxyphenyl)pyruvate. Prephenate + NAD+ <=> 3-(4-Hydroxyphenyl)pyruvate + CO2 + NADH + H+ (R01728, EC 1.3.1.12). Catalysed by chorismate mutase / prephenate dehydrogenase: Shew_1068.
  Prephenate <=> L-Arogenate. Oxaloacetate + L-Arogenate <=> L-Aspartate + Prephenate (R01731, EC 2.6.1.57). Catalysed by aromatic-amino-acid transaminase: Shew_1999.
  alpha-D-Glucose 6-phosphate <=> D-Glucose 1-phosphate. D-Glucose 1-phosphate <=> alpha-D-Glucose 6-phosphate (R00959, EC 5.4.2.2). Catalysed by phosphoglucomutase: Shew_1922.
  L-Arogenate <=> L-Phenylalanine. L-Arogenate <=> L-Phenylalanine + H2O + CO2 (R00691, EC 4.2.1.51). Catalysed by chorismate mutase / prephenate dehydratase: Shew_1072.

The pathway described above: Metabolic pathways - Shewanella loihica
KEGG pathway slo01100
